Exchange and demand reactions in Kineococcus radiotolerans SRS30216 = ATCC BAA-149
Subsystem of Kineococcus radiotolerans SRS30216 SEED model (ModelSEED/ProjectNotebooks), a genome-scale metabolic model of Kineococcus radiotolerans SRS30216 = ATCC BAA-149. It holds 62 reactions.

Boundary reactions, extracellular, both ways: Mg; BIOT; L-Methionine S-oxide; ocdca; Urea; Thiamin; H+; Taurine; Zn2+; L-Isoleucine; Co2+; Xylose; HYXN; L-Leucine; L-Proline; Choline; Maltose; Ca2+; butanesulfonate; H2O; O2; Glycine; Cu2+; Cd2+; methanesulfonate; Molybdate; CO2; L-Methionine; Hg2+; Sulfate; MOPS; Sulfoacetate; Isethionate; D-Fructose; K+; L-methionine R-oxide; Thyminose; Amylotriose; D-Ribose; Uracil; BET; ethanesulfonate; L-Valine; Cl-; Phosphate; Nitrite; Glycerol; NH3; Maltohexaose; Formate; fe3; D-Methionine; (S)(+)-Allantoin_C4H6N4O3; Cytosine; Fe2+; Nitrate; Pb; Mn2+; Ni2+; L-Cysteate; hexanesulfonate.
Boundary reactions, cytosol, both ways: Biomass.